One subsystem of AGORA2 Olsenella sp SIT9, a genome-scale metabolic model of Olsenella sp SIT9, version 2.01: 12 reactions and 8 genes.
Reactions are grouped by the subsystem they have in other AGORA2 strains.

- N-Acetyl-D-galactosamine 6-phosphate + H2O -> Acetate + D-galactosamine-6-phosphate in the cytoplasm. N-acetylgalactosamine-6-phosphate amidohydrolase (EC 3.5.1.25), encoded by BN3001_RS07700.
- N-acetyl-D-mannosamine 6-phosphate(2-) <-> N-acetyl-D-glucosamine 6-phosphate(2-) in the cytoplasm. N-acetylmannosamine 6-phosphate epimerase (EC 5.1.3.9), encoded by BN3001_RS00855.
- N-acetyl-D-glucosamine 6-phosphate(2-) + H2O -> Acetate + D-Glucosamine 6-phosphate in the cytoplasm. N-Acetylglucosamine-6-Phosphate Deacetylase (EC 3.5.1.25), encoded by BN3001_RS07700.
- D-Glucosamine 6-phosphate + H2O -> D-Fructose 6-phosphate + Ammonium in the cytoplasm. Glucosamine-6-Phosphate Deaminase (EC 3.5.99.6), encoded by BN3001_RS05225.
- D-Fructose 6-phosphate + L-glutamine -> D-Glucosamine 6-phosphate + L-glutamate in the cytoplasm. Glutamine-Fructose-6-Phosphate Transaminase (EC 2.6.1.16), encoded by BN3001_RS06140.
- N-Acetyl-D-glucosamine 1-phosphate + H+ + UTP -> Diphosphate + UDP-N-acetyl-alpha-D-glucosamine(2-) in the cytoplasm. UDP-N-Acetylglucosamine Diphosphorylase (EC 2.7.7.23), encoded by BN3001_RS04335 and BN3001_RS04335.
- UDP-N-acetyl-alpha-D-glucosamine(2-) <-> UDP-N-acetyl-D-mannosamine in the cytoplasm. UDP-N-acetylglucosamine 2-epimerase (EC 5.1.3.14), no gene assigned.
- UDP-N-acetyl-D-mannosamine + Undecaprenyl diphospho N-acetyl-glucosamine <-> N-Acetyl-beta-D-mannosaminyl-1,4-N-acetyl-D- glucosaminyldiphosphoundecaprenol + H+ + UDP in the cytoplasm. beta-1,4-N-acetylmannosaminyltransferase (EC 2.4.1.187), no gene assigned.
- UDP-N-acetyl-alpha-D-glucosamine(2-) <-> UDP-N-acetyl-D-galactosamine(2-) in the cytoplasm. UDP-N-Acetylglucosamine 4-Epimerase (EC 5.1.3.7), no gene assigned.
- (R)-3-Hydroxytetradecanoyl-[acyl-carrier protein] + UDP-N-acetyl-alpha-D-glucosamine(2-) <-> acyl carrier protein + UDP-3-O-(3-hydroxytetradecanoyl)-N-acetylglucosamine in the cytoplasm. UDP-N-acetylglucosamine acyltransferase (EC 2.3.1.129), encoded by BN3001_RS03870.
- Phosphoenolpyruvate + UDP-N-acetyl-alpha-D-glucosamine(2-) <-> phosphate + UDP-N-acetyl-3-O-(1-carboxyvinyl)-D-glucosamine in the cytoplasm. UDP-N-acetylglucosamine 1-carboxyvinyltransferase (EC 2.5.1.7), encoded by BN3001_RS05110.
- UDP-D-galactose(2-) -> UDP-D-galacto-1,4-furanose in the cytoplasm. UDPgalactopyranose mutase (EC 5.4.99.9), encoded by BN3001_RS02720.

Subsystem: Aminosugar metabolism